# Arginine biosynthesis - Neisseria meningitidis alpha14 (cnl strain)
KEGG pathway nmi00220
Organism: Neisseria meningitidis alpha14 (cnl strain) (Prokaryotes > Bacteria > Betaproteobacteria > Neisseria)
Projected from a reference pathway through KEGG orthologs, so not all of it need apply to this organism.
Class: Metabolism > Amino acid metabolism

## Ornithine biosynthesis, glutamate => ornithine (module M00028, complete in this genome)
1) L-Glutamate => N-Acetyl-L-glutamate. Acetyl-CoA + L-Glutamate <=> CoA + N-Acetyl-L-glutamate (R00259, EC 2.3.1.1). Catalysed by glutamate N-acetyltransferase / amino-acid N-acetyltransferase: argJ (NMO_0161); amino-acid N-acetyltransferase: argA (NMO_0290).
2) N-Acetyl-L-glutamate => N-Acetyl-L-glutamate 5-phosphate. ATP + N-Acetyl-L-glutamate <=> ADP + N-Acetyl-L-glutamate 5-phosphate (R02649, EC 2.7.2.8). Catalysed by acetylglutamate kinase: argB (NMO_0977).
3) N-Acetyl-L-glutamate 5-phosphate => N-Acetyl-L-glutamate 5-semialdehyde. N-Acetyl-L-glutamate 5-semialdehyde + Orthophosphate + NADP+ <=> N-Acetyl-L-glutamate 5-phosphate + NADPH + H+ (R03443, EC 1.2.1.38). Catalysed by N-acetyl-gamma-glutamyl-phosphate reductase: argC (NMO_0389).
4) N-Acetyl-L-glutamate 5-semialdehyde => N-Acetylornithine. N-Acetylornithine + 2-Oxoglutarate <=> N-Acetyl-L-glutamate 5-semialdehyde + L-Glutamate (R02283, EC 2.6.1.11). Catalysed by acetylornithine/N-succinyldiaminopimelate aminotransferase: argD (NMO_1210).
5) N-Acetylornithine <=> L-Ornithine. N-Acetylornithine + L-Glutamate <=> L-Ornithine + N-Acetyl-L-glutamate (R02282, EC 2.3.1.35). Catalysed by glutamate N-acetyltransferase / amino-acid N-acetyltransferase: argJ.

## Arginine biosynthesis, ornithine => arginine (module M00844, complete in this genome)
1) Carbamoyl phosphate + L-Ornithine => L-Citrulline. Carbamoyl phosphate + L-Ornithine <=> Orthophosphate + L-Citrulline (R01398, EC 2.1.3.3). Catalysed by ornithine carbamoyltransferase: argF (NMO_1384).
2) L-Citrulline + L-Aspartate => N-(L-Arginino)succinate. ATP + L-Citrulline + L-Aspartate <=> AMP + Diphosphate + N-(L-Arginino)succinate (R01954, EC 6.3.4.5). Catalysed by argininosuccinate synthase: argG (NMO_0045).
3) N-(L-Arginino)succinate => L-Arginine + Fumarate. N-(L-Arginino)succinate <=> Fumarate + L-Arginine (R01086, EC 4.3.2.1). Catalysed by argininosuccinate lyase: argH (NMO_0523).

## Ornithine-ammonia cycle (module M00978, partly present)
1) Ammonia => L-Glutamine. ATP + L-Glutamate + Ammonia <=> ADP + Orthophosphate + L-Glutamine (R00253, EC 6.3.1.2). Catalysed by glutamine synthetase: glnA (NMO_1681).
2) L-Glutamine => Carbamoyl phosphate. 2 ATP + L-Glutamine + HCO3- + H2O <=> 2 ADP + Orthophosphate + L-Glutamate + Carbamoyl phosphate (R00575, EC 6.3.5.5). Catalysed by carbamoyl-phosphate synthase large subunit: carB (NMO_0311); carbamoyl-phosphate synthase small subunit: carA (NMO_0316).
3) Carbamoyl phosphate => L-Citrulline. Reaction R01398 (argF), as in step 1 of module M00844.
4) L-Citrulline => N-(L-Arginino)succinate. Reaction R01954 (argG), as in step 2 of module M00844.
5) N-(L-Arginino)succinate => L-Arginine. Reaction R01086 (argH), as in step 3 of module M00844.
6) L-Arginine => CO2 + Ammonia. Reaction R13308. No gene is listed for this step.

## Further reactions
  L-Glutamate <=> Ammonia. L-Glutamate + NAD+ + H2O <=> 2-Oxoglutarate + Ammonia + NADH + H+ (R00243, EC 1.4.1.2). Catalysed by glutamate dehydrogenase: gdhA1 (NMO_1307).
  L-Glutamate <=> Ammonia. L-Glutamate + NADP+ + H2O <=> 2-Oxoglutarate + Ammonia + NADPH + H+ (R00248, EC 1.4.1.4). Catalysed by glutamate dehydrogenase (NADP+): gdhA3 (NMO_1524).
  L-Glutamine => Ammonia. L-Glutamine + H2O <=> L-Glutamate + Ammonia (R00256, EC 6.3.5.5). Catalysed by carbamoyl-phosphate synthase large subunit: carB; carbamoyl-phosphate synthase small subunit: carA.
  2-Oxoglutarate => L-Glutamate. L-Alanine + 2-Oxoglutarate <=> Pyruvate + L-Glutamate (R00258, EC 2.6.1.2). Catalysed by alanine-synthesizing transaminase: NMO_1303.
  2-Oxoglutarate => L-Glutamate. L-Aspartate + 2-Oxoglutarate <=> Oxaloacetate + L-Glutamate (R00355, EC 2.6.1.1). Catalysed by aspartate aminotransferase: aspC (NMO_0422).

## Modules complete in this genome
  Ornithine biosynthesis, glutamate => ornithine (M00028)
  Arginine biosynthesis, ornithine => arginine (M00844)
